One subsystem of Sorghum_bicolor_SEED_model (dengxiao01/model_contorl), a genome-scale metabolic model of Sorghum bicolor: 3 reactions and 2 genes.
The model file names no subsystems; reactions are grouped by the subsystem or pathway that their identifiers have in BiGG, VMH, KEGG or MetaCyc, so a group may be only a fragment of its pathway.

- NADPH + O2 + H+ + Nonaprenyl-4-hydroxybenzoate -> H2O + NADP + 3,4-dihydroxy-5-all-trans-nonaprenylbenzoate in the mitochondria_0. RXN-9278 (EC 1.14.13.-), encoded by Sobic.001G019800.1.
- S-Adenosyl-L-methionine + 3,4-dihydroxy-5-all-trans-nonaprenylbenzoate <-> S-Adenosyl-homocysteine + H+ + 3-(3,7,11,15,19,23-nonamethyltetracosa-2,6,10,14,18,22-hexaenyl) -4-hydroxy-5-methoxy-benzoic acid in the mitochondria_0. 3-nonaprenyl-4,5-dihydroxybenzoate methyltransferase (EC 2.1.1.114), encoded by Sobic.010G041800.1.
- H+ + 3-(3,7,11,15,19,23-nonamethyltetracosa-2,6,10,14,18,22-hexaenyl) -4-hydroxy-5-methoxy-benzoic acid -> CO2 + 2-methoxy-6-(all-trans-nonaprenyl)phenol in the mitochondria_0. RXN-9284 (EC 4.1.1.-), encoded by unknown gene.

Genes: Sobic.010G041800.1, Sobic.001G019800.1

Subsystem: ubiquinol-9 biosynthesis (eukaryotic)